m9-EX_glc_e:7.44Context_Model (extrevaro/e-merlin): Murein Biosynthesis
Organism: Pseudomonas putida KT2440
14 reactions and 11 genes.
The model file names no subsystems; reactions are grouped by the subsystem or pathway that their identifiers have in BiGG, VMH, KEGG or MetaCyc, so a group may be only a fragment of its pathway.

reaction | equation | compartment | EC | gene rule | PMID
Murein D,D-carboxypeptidase (murein5p3p) (periplasm) | H2O + Two linked disacharide pentapeptide and tripeptide murein units (uncrosslinked, middle of chain) → D-Alanine + Two linked disacharide tetrapeptide and tripeptide murein units (uncrosslinked, middle of chain) | periplasm | 3.4.16.4 | PP_2098 or PP_4803 | -
Murein L,D-carboxypeptidase (murein4p3p) (periplasm) | H2O + Two linked disacharide tetrapeptide and tripeptide murein units (uncrosslinked, middle of chain) → D-Alanine + Two linked disacharide tripeptide murein units (uncrosslinked, middle of chain) | periplasm | 3.4.17.13 | - | -
Murein polymerizing transglycosylase | 2 Undecaprenyl-diphospho-N-acetylmuramoyl-(N-acetylglucosamine)-L-ala-D-glu-meso-2,6-diaminopimeloyl-D-ala-D-ala [cytosol] → 2 H+ [cytosol] + Two linked disacharide pentapeptide murein units (uncrosslinked, middle of chain) [periplasm] + 2 Undecaprenyl diphosphate [cytosol] | several | - | (PP_0572 and PP_0601 and PP_1336) or (PP_0601 and PP_1336 and PP_4683) or (PP_0601 and PP_1336 and PP_5084) or (PP_0601 and PP_1336 and PP_5107) | -
Murein crosslinking transpeptidase 1A:(A2pm->D-ala) (periplasm) | Two linked disacharide pentapeptide murein units (uncrosslinked, middle of chain) → D-Alanine + Two disacharide linked murein units, pentapeptide crosslinked tetrapeptide (A2pm->D-ala) (middle of chain) | periplasm | - | PP_1331 or PP_3741 or PP_4683 or PP_4807 or PP_5084 | -
Murein D,D-carboxypeptidase (murein5px4p) (periplasm) | H2O + Two disacharide linked murein units, pentapeptide crosslinked tetrapeptide (A2pm->D-ala) (middle of chain) → D-Alanine + Two disacharide linked murein units, tetrapeptide corsslinked tetrapeptide (A2pm->D-ala) (middle of chain) | periplasm | 3.4.16.4 | PP_2098 or PP_4803 | -
Murein L,D-carboxypeptidase (murein5px4p) (periplasm) | H2O + Two disacharide linked murein units, pentapeptide crosslinked tetrapeptide (A2pm->D-ala) (middle of chain) → D-Alanyl-D-alanine + Two disacharide linked murein units, tripeptide crosslinked tetrapeptide (A2pm->D-ala) (middle of chain) | periplasm | 3.4.17.13 | - | -
Murein crosslinking transpeptidase 1B:(A2pm->A2pm) (periplasm) | Two linked disacharide pentapeptide murein units (uncrosslinked, middle of chain) → D-Alanyl-D-alanine + Two disacharide linked murein units, pentapeptide corsslinked tripeptide (A2pm->A2pm) (middle of chain) | periplasm | - | PP_4683 or PP_5084 | -
Murein L,D-carboxypeptidase (murein5px3p) (periplasm) | H2O + Two disacharide linked murein units, pentapeptide corsslinked tripeptide (A2pm->A2pm) (middle of chain) → D-Alanyl-D-alanine + Two disacharide linked murein units, tripeptide crosslinked tripeptide (A2pm->A2pm) (middle of chain) | periplasm | 3.4.17.13 | - | -
Murein D,D-carboxypeptidase (murein5p5p) (periplasm) | H2O + Two linked disacharide pentapeptide murein units (uncrosslinked, middle of chain) → D-Alanine + Two linked disacharide pentapeptide and tetrapeptide murein units (uncrosslinked, middle of chain) | periplasm | 3.4.16.4 | PP_2098 or PP_4803 | -
Murein D,D-carboxypeptidase (murein5p4p) (periplasm) | H2O + Two linked disacharide pentapeptide and tetrapeptide murein units (uncrosslinked, middle of chain) → D-Alanine + Two linked disacharide tetrapeptide murein units (uncrosslinked, middle of chain) | periplasm | 3.4.16.4 | PP_2098 or PP_4803 | -
Murein L,D-carboxypeptidase (murein4p4p) (periplasm) | H2O + Two linked disacharide tetrapeptide murein units (uncrosslinked, middle of chain) → D-Alanine + Two linked disacharide tetrapeptide and tripeptide murein units (uncrosslinked, middle of chain) | periplasm | 3.4.17.13 | - | -
Murein polymerizing transglycosylase 2 (three linked units) | Two linked disacharide pentapeptide murein units (uncrosslinked, middle of chain) [periplasm] + Undecaprenyl-diphospho-N-acetylmuramoyl-(N-acetylglucosamine)-L-ala-D-glu-meso-2,6-diaminopimeloyl-D-ala-D-ala [cytosol] → H+ [cytosol] + Three linked disacharide pentapeptide murein units (uncrosslinked, middle of chain) [periplasm] + Undecaprenyl diphosphate [cytosol] | several | - | (PP_0572 and PP_0601 and PP_1336) or (PP_0601 and PP_1336 and PP_4683) or (PP_0601 and PP_1336 and PP_5084) or (PP_0601 and PP_1336 and PP_5107) | -
Murein crosslinking transpeptidase 1A:(A2pm->D-ala) (periplasm) | Three linked disacharide pentapeptide murein units (uncrosslinked, middle of chain) → 2 D-Alanine + Three disacharide linked murein units (pentapeptide crosslinked tetrapeptide (A2pm->D-ala) tetrapeptide corsslinked tetrapeptide (A2pm->D-ala)) (middle of chain) | periplasm | - | PP_1331 or PP_3741 or PP_4683 or PP_5084 | -
Murein D,D-carboxypeptidase (murein5px4px4p) (periplasm) | H2O + Three disacharide linked murein units (pentapeptide crosslinked tetrapeptide (A2pm->D-ala) tetrapeptide corsslinked tetrapeptide (A2pm->D-ala)) (middle of chain) → D-Alanine + Three disacharide linked murein units (tetrapeptide crosslinked tetrapeptide (A2pm->D-ala) & tetrapeptide corsslinked tetrapeptide (A2pm->D-ala)) (middle of chain) | periplasm | 3.4.16.4 | PP_2098 or PP_4803 | -

Genes: PP_1331, PP_3741, PP_4683, PP_4807, PP_5084, PP_2098, PP_4803, PP_0572, PP_0601, PP_1336, PP_5107